Transport in Komagataella phaffii GS115 (part 6 of 31)
Subsystem of modelPP_COL (edkerk/pcSecYeastSpecies), a genome-scale metabolic model of Komagataella phaffii GS115. It holds 6211 reactions and 186 genes.
The model file names no subsystems; reactions are grouped by the subsystem or pathway that their identifiers have in BiGG, VMH, KEGG or MetaCyc, so a group may be only a fragment of its pathway.

- PAS_chr1-1_0063_folding [endoplasmic reticulum membrane] => NDP7_no_1_fwd_complex [cytoplasm]. NDP7_no_1_fwd_complex_formation, no gene assigned.
- PAS_chr1-1_0063_folding [endoplasmic reticulum membrane] => GTPH1_no_1_fwd_complex [cytoplasm]. GTPH1_no_1_fwd_complex_formation, no gene assigned.
- PAS_chr1-1_0063_folding [endoplasmic reticulum membrane] => NDP3_no_1_fwd_complex [cytoplasm]. NDP3_no_1_fwd_complex_formation, no gene assigned.
- PAS_chr1-1_0063_folding [endoplasmic reticulum membrane] => UTPH1_no_1_fwd_complex [cytoplasm]. UTPH1_no_1_fwd_complex_formation, no gene assigned.
- 14 H2O [cytoplasm] + 14 ATP [cytoplasm] + PAS_chr1-1_0069_translocate_3 [cytoplasm] => 14 H+ [cytoplasm] + 14 Phosphate [cytoplasm] + 14 ADP [cytoplasm] + PAS_chr1-1_0069 [endoplasmic reticulum]. PAS_chr1-1_0069_Post_translation_PSTA_sec_BIP_NEFS_complex, no gene assigned.
- H2O [cytoplasm] + PAS_chr1-1_0069_translocate_3 [cytoplasm] => PAS_chr1-1_0069 [endoplasmic reticulum] + PAS_chr1-1_0069_sp [endoplasmic reticulum]. PAS_chr1-1_0069_Signal peptidase, no gene assigned.
- PAS_chr1-1_0069_sp [endoplasmic reticulum] => PAS_chr1-1_0069_sp [cytoplasm]. PAS_chr1-1_0069_export sp to cytosol, no gene assigned.
- 8 Ubiquitin_for_Transfer [cytoplasm] + PAS_chr1-1_0069_OG_M1_M9_misf_G5 [endoplasmic reticulum] => 8 Ubiquitin [cytoplasm] + PAS_chr1-1_0069_OG_M1_M9_misf_G6 [cytoplasm]. PAS chr1-1 0069 OG M1 M9 ERADM sec Sbh1p Sss1p Ssh1p Cdc48p Ubx2p Ufd1p Npl4p complex, no gene assigned.
- PAS_chr1-1_0069_OG_M1_M9_misf_G6 [cytoplasm] => 2 N-Acetyl-D-glucosamine 1-phosphate [cytoplasm] + 8 D-Mannose [endoplasmic reticulum] + PAS_chr1-1_0069_misfolding [cytoplasm]. PAS chr1-1 0069 OG M1 M9 ERAD sec Dsk2p Rad23p Png1p Uba1p complex, no gene assigned.
- PAS_chr1-1_0069_OG_M1_M8_COP_coated [endoplasmic reticulum] => PAS_chr1-1_0069_OG_M1_M8_COP_coated [cytoplasm]. PAS_chr1-1_0069_OG_M1_M8_COPII_common_ERGLA_Sec12p_Sar1p_Sec23p_Sec24p_Erv29p COPII formation, no gene assigned.
- H2O [cytoplasm] + GTP [cytoplasm] + PAS_chr1-1_0069_OG_M1_M8_COP_coated [cytoplasm] => H+ [cytoplasm] + Phosphate [cytoplasm] + GDP [cytoplasm] + PAS_chr1-1_0069_OG_M1_M8 [Golgi]. PAS_chr1-1_0069_OG_M1_M8_COPII_common_ERGLA_Ypt1p_Uso1p_bug1p_Bet3p_Bet5p_Trs20p_Trs23p_Trs31p_Trs33p COPII fusion, no gene assigned.
- 2 H2O [cytoplasm] + 2 GTP [cytoplasm] + PAS_chr1-1_0069_OG_M1_M8_GNG_G4_GOG_G1_mature [Golgi] => 2 H+ [cytoplasm] + 2 Phosphate [cytoplasm] + 2 GDP [cytoplasm] + PAS_chr1-1_0069_OG_M1_M8_GNG_G4_GOG_G1_mature_COPI_G1 [cytoplasm]. PAS chr1-1 0069 OG M1 M8 GNG G4 GOG G1 mature GLER COPI formation Arf1p Gea2p Rer1p Erd2p Cop1p Sec26p Sec27p Sec21p Ret2p Sec28p Ret3p, no gene assigned.
- PAS_chr1-1_0069_OG_M1_M8_GNG_G4_GOG_G1_mature_COPI_G1 [cytoplasm] => PAS_chr1-1_0069_mature [endoplasmic reticulum]. PAS chr1-1 0069 OG M1 M8 GNG G4 GOG G1 mature GLER COPI uncoating and fission Rer1p Ret2p Cop1p Sec27p Sec21p Bet1p, no gene assigned.
- PAS_chr1-1_0069_mature [endoplasmic reticulum] => PAS_chr1-1_0069_folding [endoplasmic reticulum membrane]. PAS_chr1-1_0069_OG_M1_M8_GNG_G4_GOG_G1_mature_GLER3_final demand, no gene assigned.
- PAS_chr1-1_0069_folding [endoplasmic reticulum membrane] => GLYCt2_no_1_fwd_complex [cytoplasm]. GLYCt2_no_1_fwd_complex_formation, no gene assigned.
- 8 H2O [cytoplasm] + 8 ATP [cytoplasm] + PAS_chr1-1_0081_translocate_3 [cytoplasm] => 8 H+ [cytoplasm] + 8 Phosphate [cytoplasm] + 8 ADP [cytoplasm] + PAS_chr1-1_0081 [endoplasmic reticulum]. PAS_chr1-1_0081_Post_translation_PSTA_sec_BIP_NEFS_complex, no gene assigned.
- H2O [cytoplasm] + PAS_chr1-1_0081_translocate_3 [cytoplasm] => PAS_chr1-1_0081 [endoplasmic reticulum] + PAS_chr1-1_0081_sp [endoplasmic reticulum]. PAS_chr1-1_0081_Signal peptidase, no gene assigned.
- PAS_chr1-1_0081_sp [endoplasmic reticulum] => PAS_chr1-1_0081_sp [cytoplasm]. PAS_chr1-1_0081_export sp to cytosol, no gene assigned.
- 8 Ubiquitin_for_Transfer [cytoplasm] + PAS_chr1-1_0081_misf_G5 [endoplasmic reticulum] => 8 Ubiquitin [cytoplasm] + PAS_chr1-1_0081_misf_G6 [cytoplasm]. PAS_chr1-1_0081_Survaliancecplx formation of misfoled protein_Yos9p_Hrd1p_Hrd3p, no gene assigned.
- PAS_chr1-1_0081_COP_coated [endoplasmic reticulum] => PAS_chr1-1_0081_COP_coated [cytoplasm]. PAS_chr1-1_0081_COPII_common_ERGLA_Sec12p_Sar1p_Sec23p_Sec24p_Erv29p COPII formation, no gene assigned.
- H2O [cytoplasm] + GTP [cytoplasm] + PAS_chr1-1_0081_COP_coated [cytoplasm] => H+ [cytoplasm] + Phosphate [cytoplasm] + GDP [cytoplasm] + PAS_chr1-1_0081 [Golgi]. PAS_chr1-1_0081_COPII_common_ERGLA_Ypt1p_Uso1p_bug1p_Bet3p_Bet5p_Trs20p_Trs23p_Trs31p_Trs33p COPII fusion, no gene assigned.
- PAS_chr1-1_0081_mature [Golgi] => PAS_chr1-1_0081_folding [mitochondrion]. PAS chr1-1 0081 mature transportFromGolgiToOthercompartment, no gene assigned.
- PAS_chr1-1_0081_folding [mitochondrion] => H2Stm_no_1_fwd_complex [cytoplasm]. H2Stm_no_1_fwd_complex_formation, no gene assigned.
- PAS_chr1-1_0081_folding [mitochondrion] => H2Stm_no_1_rvs_complex [cytoplasm]. H2Stm_no_1_rvs_complex_formation, no gene assigned.
- PAS_chr1-1_0081_folding [mitochondrion] => OAAt2m_no_1_fwd_complex [cytoplasm]. OAAt2m_no_1_fwd_complex_formation, no gene assigned.
- H2O [cytoplasm] + PAS_chr1-1_0103_translocate_3 [cytoplasm] => PAS_chr1-1_0103 [endoplasmic reticulum] + PAS_chr1-1_0103_sp [endoplasmic reticulum]. PAS_chr1-1_0103 Signal peptidase, no gene assigned.
- PAS_chr1-1_0103_sp [endoplasmic reticulum] => PAS_chr1-1_0103_sp [cytoplasm]. PAS_chr1-1_0103_export sp to cytosol, no gene assigned.
- 8 Ubiquitin_for_Transfer [cytoplasm] + PAS_chr1-1_0103_OG_M1_M9_misf_G5 [endoplasmic reticulum] => 8 Ubiquitin [cytoplasm] + PAS_chr1-1_0103_OG_M1_M9_misf_G6 [cytoplasm]. PAS_chr1-1_0103_OG_M1_M9_Survaliancecplx formation of misfoled protein_Yos9p_Hrd1p_Hrd3p, no gene assigned.
- PAS_chr1-1_0103_OG_M1_M9_misf_G6 [cytoplasm] => 2 N-Acetyl-D-glucosamine 1-phosphate [cytoplasm] + 9 D-Mannose [endoplasmic reticulum] + PAS_chr1-1_0103_misfolding [cytoplasm]. PAS chr1-1 0103 OG M1 M9 ERAD sec Dsk2p Rad23p Png1p Uba1p complex, no gene assigned.
- PAS_chr1-1_0103_OG_M1_M8_COP_coated [endoplasmic reticulum] => PAS_chr1-1_0103_OG_M1_M8_COP_coated [cytoplasm]. PAS_chr1-1_0103_OG_M1_M8_COPII_common_ERGLA_Sec12p_Sar1p_Sec23p_Sec24p_Erv29p COPII formation, no gene assigned.
- H2O [cytoplasm] + GTP [cytoplasm] + PAS_chr1-1_0103_OG_M1_M8_COP_coated [cytoplasm] => H+ [cytoplasm] + Phosphate [cytoplasm] + GDP [cytoplasm] + PAS_chr1-1_0103_OG_M1_M8 [Golgi]. PAS_chr1-1_0103_OG_M1_M8_COPII_common_ERGLA_Ypt1p_Uso1p_Bet3p_Bet5p_Trs20p_Trs23p_Trs31p_Trs33p COPII fusion, no gene assigned.
- H2O [cytoplasm] + GTP [cytoplasm] + PAS_chr1-1_0103_OG_M1_M8_GNG_G4_GOG_G1_mature [Golgi] => H+ [cytoplasm] + Phosphate [cytoplasm] + GDP [cytoplasm] + PAS_chr1-1_0103_OG_M1_M8_GNG_G4_GOG_G1_mature [cell envelope]. PAS chr1-1 0103 OG M1 M8 GNG G4 GOG G1 mature HDSVI Arf1p Pep12p Swa2p Chc1p Clc1p Apl4p Apl2p Apm1p Aps1p, no gene assigned.
- H2O [cytoplasm] + GTP [cytoplasm] + PAS_chr1-1_0103_OG_M1_M8_GNG_G4_GOG_G1_mature [cell envelope] => H+ [cytoplasm] + Phosphate [cytoplasm] + GDP [cytoplasm] + PAS_chr1-1_0103_folding [extracellular]. PAS chr1-1 0103 OG M1 M8 GNG G4 GOG G1 mature HDSVII Vps1p Chc1p Clc1p, no gene assigned.
- PAS_chr1-1_0103_folding [extracellular] => CHTNDA_no_1_fwd_complex [cytoplasm]. CHTNDA_no_1_fwd_complex_formation, no gene assigned.
- PAS_chr1-1_0103_folding [extracellular] => CHTNDAe_no_1_fwd_complex [cytoplasm]. CHTNDAe_no_1_fwd_complex_formation, no gene assigned.
- 31 H2O [cytoplasm] + 31 ATP [cytoplasm] + PAS_chr1-1_0117_translocate_3 [cytoplasm] => 31 H+ [cytoplasm] + 31 Phosphate [cytoplasm] + 31 ADP [cytoplasm] + PAS_chr1-1_0117 [endoplasmic reticulum]. PAS_chr1-1_0117_Post_translation_PSTA_sec_BIP_NEFS_complex, no gene assigned.
- H2O [cytoplasm] + PAS_chr1-1_0117_translocate_3 [cytoplasm] => PAS_chr1-1_0117 [endoplasmic reticulum] + PAS_chr1-1_0117_sp [endoplasmic reticulum]. PAS_chr1-1_0117_Signal peptidase, no gene assigned.
- PAS_chr1-1_0117_sp [endoplasmic reticulum] => PAS_chr1-1_0117_sp [cytoplasm]. PAS_chr1-1_0117_export sp to cytosol, no gene assigned.
- 8 Ubiquitin_for_Transfer [cytoplasm] + PAS_chr1-1_0117_misf_G5 [endoplasmic reticulum] => 8 Ubiquitin [cytoplasm] + PAS_chr1-1_0117_misf_G6 [cytoplasm]. PAS_chr1-1_0117_Survaliancecplx formation of misfoled protein_Yos9p_Hrd1p_Hrd3p, no gene assigned.
- PAS_chr1-1_0117_COP_coated [endoplasmic reticulum] => PAS_chr1-1_0117_COP_coated [cytoplasm]. PAS_chr1-1_0117_COPII_common_ERGLA_Sec12p_Sar1p_Sec23p_Sec24p_Erv29p COPII formation, no gene assigned.
- H2O [cytoplasm] + GTP [cytoplasm] + PAS_chr1-1_0117_COP_coated [cytoplasm] => H+ [cytoplasm] + Phosphate [cytoplasm] + GDP [cytoplasm] + PAS_chr1-1_0117 [Golgi]. PAS_chr1-1_0117_COPII_common_ERGLA_Ypt1p_Uso1p_bug1p_Bet3p_Bet5p_Trs20p_Trs23p_Trs31p_Trs33p COPII fusion, no gene assigned.
- H2O [cytoplasm] + GTP [cytoplasm] + PAS_chr1-1_0117_mature [Golgi] => H+ [cytoplasm] + Phosphate [cytoplasm] + GDP [cytoplasm] + PAS_chr1-1_0117_folding [cell envelope]. PAS chr1-1 0117 mature LDSV Arf1p Sec3p Sec5p Sec6p Sec8p Sec10p Sec15p Exo70p Exo84p Sec4p Chc1p Clc1p, no gene assigned.
- PAS_chr1-1_0117_folding [cell envelope] => NTP1_no_7_fwd_complex [cytoplasm]. NTP1_no_7_fwd_complex_formation, no gene assigned.
- PAS_chr1-1_0124_peptide [cytoplasm] => PAS_chr1-1_0124_peptide [mitochondrion]. Importing PAS_chr1-1_0124 into m, no gene assigned.
- PAS_chr1-1_0124_subunit [mitochondrion] => PAS_chr1-1_0124_subunit [cytoplasm]. export PAS_chr1-1_0124 subunit from m, no gene assigned.
- PAS_chr1-1_0124_subunit [mitochondrion] => PAS_chr1-1_0124_subunit [cytoplasm]. export PAS_chr1-1_0124 subunit from m, no gene assigned.
- H2O [cytoplasm] + PAS_chr1-1_0127_translocate_3 [cytoplasm] => PAS_chr1-1_0127 [endoplasmic reticulum] + PAS_chr1-1_0127_sp [endoplasmic reticulum]. PAS_chr1-1_0127 Signal peptidase, no gene assigned.
- PAS_chr1-1_0127_sp [endoplasmic reticulum] => PAS_chr1-1_0127_sp [cytoplasm]. PAS_chr1-1_0127_export sp to cytosol, no gene assigned.
- 8 Ubiquitin_for_Transfer [cytoplasm] + PAS_chr1-1_0127_M9_misf_G5 [endoplasmic reticulum] => 8 Ubiquitin [cytoplasm] + PAS_chr1-1_0127_M9_misf_G6 [cytoplasm]. PAS_chr1-1_0127_M9_Survaliancecplx formation of misfoled protein_Yos9p_Hrd1p_Hrd3p, no gene assigned.
- PAS_chr1-1_0127_M9_misf_G6 [cytoplasm] => 2 N-Acetyl-D-glucosamine 1-phosphate [cytoplasm] + 7 D-Mannose [endoplasmic reticulum] + PAS_chr1-1_0127_misfolding [cytoplasm]. PAS chr1-1 0127 M9 ERAD sec Dsk2p Rad23p Png1p Uba1p complex, no gene assigned.
- PAS_chr1-1_0127_M8_COP_coated [endoplasmic reticulum] => PAS_chr1-1_0127_M8_COP_coated [cytoplasm]. PAS_chr1-1_0127_M8_COPII_common_ERGLA_Sec12p_Sar1p_Sec23p_Sec24p_Erv29p COPII formation, no gene assigned.
- H2O [cytoplasm] + GTP [cytoplasm] + PAS_chr1-1_0127_M8_COP_coated [cytoplasm] => H+ [cytoplasm] + Phosphate [cytoplasm] + GDP [cytoplasm] + PAS_chr1-1_0127_M8 [Golgi]. PAS_chr1-1_0127_M8_COPII_common_ERGLA_Ypt1p_Uso1p_Bet3p_Bet5p_Trs20p_Trs23p_Trs31p_Trs33p COPII fusion, no gene assigned.
- H2O [cytoplasm] + GTP [cytoplasm] + PAS_chr1-1_0127_M8_GNG_G4_mature [Golgi] => H+ [cytoplasm] + Phosphate [cytoplasm] + GDP [cytoplasm] + PAS_chr1-1_0127_M8_GNG_G4_mature [cell envelope]. PAS chr1-1 0127 M8 GNG G4 mature HDSVI Arf1p Pep12p Swa2p Chc1p Clc1p Apl4p Apl2p Apm1p Aps1p, no gene assigned.
- H2O [cytoplasm] + GTP [cytoplasm] + PAS_chr1-1_0127_M8_GNG_G4_mature [cell envelope] => H+ [cytoplasm] + Phosphate [cytoplasm] + GDP [cytoplasm] + PAS_chr1-1_0127_folding [extracellular]. PAS chr1-1 0127 M8 GNG G4 mature HDSVII Vps1p Chc1p Clc1p, no gene assigned.
- PAS_chr1-1_0127_folding [extracellular] => BBHOX_no_1_fwd_complex [cytoplasm]. BBHOX_no_1_fwd_complex_formation, no gene assigned.
- PAS_chr1-1_0129_peptide [cytoplasm] => PAS_chr1-1_0129_peptide [mitochondrion]. Importing PAS_chr1-1_0129 into m, no gene assigned.
- PAS_chr1-1_0129_subunit [mitochondrion] => PAS_chr1-1_0129_subunit [cytoplasm]. export PAS_chr1-1_0129 subunit from m, no gene assigned.
- PAS_chr1-1_0129_subunit [mitochondrion] => PAS_chr1-1_0129_subunit [cytoplasm]. export PAS_chr1-1_0129 subunit from m, no gene assigned.
- PAS_chr1-1_0155_peptide [cytoplasm] => PAS_chr1-1_0155_peptide [nucleus]. Importing PAS_chr1-1_0155 into n, no gene assigned.
- PAS_chr1-1_0155_subunit [nucleus] => PAS_chr1-1_0155_subunit [cytoplasm]. export PAS_chr1-1_0155 subunit from n, no gene assigned.
- PAS_chr1-1_0155_subunit [nucleus] => PAS_chr1-1_0155_subunit [cytoplasm]. export PAS_chr1-1_0155 subunit from n, no gene assigned.
- 7 H2O [cytoplasm] + 7 ATP [cytoplasm] + PAS_chr1-1_0158_translocate_3 [cytoplasm] => 7 H+ [cytoplasm] + 7 Phosphate [cytoplasm] + 7 ADP [cytoplasm] + PAS_chr1-1_0158 [endoplasmic reticulum]. PAS_chr1-1_0158_Post_translation_PSTA_sec_BIP_NEFS_complex, no gene assigned.
- H2O [cytoplasm] + PAS_chr1-1_0158_translocate_3 [cytoplasm] => PAS_chr1-1_0158 [endoplasmic reticulum] + PAS_chr1-1_0158_sp [endoplasmic reticulum]. PAS_chr1-1_0158_Signal peptidase, no gene assigned.
- PAS_chr1-1_0158_sp [endoplasmic reticulum] => PAS_chr1-1_0158_sp [cytoplasm]. PAS_chr1-1_0158_export sp to cytosol, no gene assigned.
- 8 Ubiquitin_for_Transfer [cytoplasm] + PAS_chr1-1_0158_misf_G5 [endoplasmic reticulum] => 8 Ubiquitin [cytoplasm] + PAS_chr1-1_0158_misf_G6 [cytoplasm]. PAS_chr1-1_0158_Survaliancecplx formation of misfoled protein_Yos9p_Hrd1p_Hrd3p, no gene assigned.
- PAS_chr1-1_0158_COP_coated [endoplasmic reticulum] => PAS_chr1-1_0158_COP_coated [cytoplasm]. PAS_chr1-1_0158_COPII_common_ERGLA_Sec12p_Sar1p_Sec23p_Sec24p_Erv29p COPII formation, no gene assigned.
- H2O [cytoplasm] + GTP [cytoplasm] + PAS_chr1-1_0158_COP_coated [cytoplasm] => H+ [cytoplasm] + Phosphate [cytoplasm] + GDP [cytoplasm] + PAS_chr1-1_0158 [Golgi]. PAS_chr1-1_0158_COPII_common_ERGLA_Ypt1p_Uso1p_bug1p_Bet3p_Bet5p_Trs20p_Trs23p_Trs31p_Trs33p COPII fusion, no gene assigned.
- H2O [cytoplasm] + GTP [cytoplasm] + PAS_chr1-1_0158_mature [Golgi] => H+ [cytoplasm] + Phosphate [cytoplasm] + GDP [cytoplasm] + PAS_chr1-1_0158_folding [cell envelope]. PAS chr1-1 0158 mature LDSV Arf1p Sec3p Sec5p Sec6p Sec8p Sec10p Sec15p Exo70p Exo84p Sec4p Chc1p Clc1p, no gene assigned.
- PAS_chr1-1_0158_folding [cell envelope] => NH4ti_no_1_fwd_complex [cytoplasm]. NH4ti_no_1_fwd_complex_formation, no gene assigned.
- PAS_chr1-1_0169_peptide [cytoplasm] => PAS_chr1-1_0169_peptide [mitochondrion]. Importing PAS_chr1-1_0169 into m, no gene assigned.
- PAS_chr1-1_0169_subunit [mitochondrion] => PAS_chr1-1_0169_subunit [cytoplasm]. export PAS_chr1-1_0169 subunit from m, no gene assigned.
- PAS_chr1-1_0169_subunit [mitochondrion] => PAS_chr1-1_0169_subunit [cytoplasm]. export PAS_chr1-1_0169 subunit from m, no gene assigned.
- 3 H2O [cytoplasm] + 3 ATP [cytoplasm] + PAS_chr1-1_0172_translocate_3 [cytoplasm] => 3 H+ [cytoplasm] + 3 Phosphate [cytoplasm] + 3 ADP [cytoplasm] + PAS_chr1-1_0172 [endoplasmic reticulum]. PAS_chr1-1_0172_Post_translation_PSTA_sec_BIP_NEFS_complex, no gene assigned.
- H2O [cytoplasm] + PAS_chr1-1_0172_translocate_3 [cytoplasm] => PAS_chr1-1_0172 [endoplasmic reticulum] + PAS_chr1-1_0172_sp [endoplasmic reticulum]. PAS_chr1-1_0172_Signal peptidase, no gene assigned.
- PAS_chr1-1_0172_sp [endoplasmic reticulum] => PAS_chr1-1_0172_sp [cytoplasm]. PAS_chr1-1_0172_export sp to cytosol, no gene assigned.
- 8 Ubiquitin_for_Transfer [cytoplasm] + PAS_chr1-1_0172_DSB_misf_G5 [endoplasmic reticulum] => 8 Ubiquitin [cytoplasm] + PAS_chr1-1_0172_DSB_misf_G6 [cytoplasm]. PAS_chr1-1_0172_DSB_Survaliancecplx formation of misfoled protein_Yos9p_Hrd1p_Hrd3p, no gene assigned.
- PAS_chr1-1_0172_DSB_COP_coated [endoplasmic reticulum] => PAS_chr1-1_0172_DSB_COP_coated [cytoplasm]. PAS_chr1-1_0172_DSB_COPII_common_ERGLA_Sec12p_Sar1p_Sec23p_Sec24p_Erv29p COPII formation, no gene assigned.
- H2O [cytoplasm] + GTP [cytoplasm] + PAS_chr1-1_0172_DSB_COP_coated [cytoplasm] => H+ [cytoplasm] + Phosphate [cytoplasm] + GDP [cytoplasm] + PAS_chr1-1_0172_DSB [Golgi]. PAS_chr1-1_0172_DSB_COPII_common_ERGLA_Ypt1p_Uso1p_Bet3p_Bet5p_Trs20p_Trs23p_Trs31p_Trs33p COPII fusion, no gene assigned.
- PAS_chr1-1_0172_DSB_mature [Golgi] => PAS_chr1-1_0172_folding [mitochondrion]. PAS chr1-1 0172 DSB mature transportFromGolgiToOthercompartment, no gene assigned.
- PAS_chr1-1_0191_peptide [cytoplasm] => PAS_chr1-1_0191_peptide [mitochondrion]. Importing PAS_chr1-1_0191 into m, no gene assigned.
- PAS_chr1-1_0191_subunit [mitochondrion] => PAS_chr1-1_0191_subunit [cytoplasm]. export PAS_chr1-1_0191 subunit from m, no gene assigned.
- PAS_chr1-1_0191_subunit [mitochondrion] => PAS_chr1-1_0191_subunit [cytoplasm]. export PAS_chr1-1_0191 subunit from m, no gene assigned.
- PAS_chr1-1_0200_peptide [cytoplasm] => PAS_chr1-1_0200_peptide [mitochondrion]. Importing PAS_chr1-1_0200 into m, no gene assigned.
- PAS_chr1-1_0200_subunit [mitochondrion] => PAS_chr1-1_0200_subunit [cytoplasm]. export PAS_chr1-1_0200 subunit from m, no gene assigned.
- PAS_chr1-1_0200_subunit [mitochondrion] => PAS_chr1-1_0200_subunit [cytoplasm]. export PAS_chr1-1_0200 subunit from m, no gene assigned.
- PAS_chr1-1_0202_peptide [cytoplasm] => PAS_chr1-1_0202_peptide [mitochondrion]. Importing PAS_chr1-1_0202 into m, no gene assigned.
- PAS_chr1-1_0202_subunit [mitochondrion] => PAS_chr1-1_0202_subunit [cytoplasm]. export PAS_chr1-1_0202 subunit from m, no gene assigned.
- PAS_chr1-1_0202_subunit [mitochondrion] => PAS_chr1-1_0202_subunit [cytoplasm]. export PAS_chr1-1_0202 subunit from m, no gene assigned.
- 15 H2O [cytoplasm] + 15 ATP [cytoplasm] + PAS_chr1-1_0203_translocate_3 [cytoplasm] => 15 H+ [cytoplasm] + 15 Phosphate [cytoplasm] + 15 ADP [cytoplasm] + PAS_chr1-1_0203 [endoplasmic reticulum]. PAS_chr1-1_0203_Post_translation_PSTA_sec_BIP_NEFS_complex, no gene assigned.
- H2O [cytoplasm] + PAS_chr1-1_0203_translocate_3 [cytoplasm] => PAS_chr1-1_0203 [endoplasmic reticulum] + PAS_chr1-1_0203_sp [endoplasmic reticulum]. PAS_chr1-1_0203_Signal peptidase, no gene assigned.
- PAS_chr1-1_0203_sp [endoplasmic reticulum] => PAS_chr1-1_0203_sp [cytoplasm]. PAS_chr1-1_0203_export sp to cytosol, no gene assigned.
- 8 Ubiquitin_for_Transfer [cytoplasm] + PAS_chr1-1_0203_M9_misf_G5 [endoplasmic reticulum] => 8 Ubiquitin [cytoplasm] + PAS_chr1-1_0203_M9_misf_G6 [cytoplasm]. PAS_chr1-1_0203_M9_Survaliancecplx formation of misfoled protein_Yos9p_Hrd1p_Hrd3p, no gene assigned.
- PAS_chr1-1_0203_M9_misf_G6 [cytoplasm] => 2 N-Acetyl-D-glucosamine 1-phosphate [cytoplasm] + 7 D-Mannose [endoplasmic reticulum] + PAS_chr1-1_0203_misfolding [cytoplasm]. PAS chr1-1 0203 M9 ERAD sec Dsk2p Rad23p Png1p Uba1p complex, no gene assigned.
- PAS_chr1-1_0203_M8_COP_coated [endoplasmic reticulum] => PAS_chr1-1_0203_M8_COP_coated [cytoplasm]. PAS_chr1-1_0203_M8_COPII_common_ERGLA_Sec12p_Sar1p_Sec23p_Sec24p_Erv29p COPII formation, no gene assigned.
- H2O [cytoplasm] + GTP [cytoplasm] + PAS_chr1-1_0203_M8_COP_coated [cytoplasm] => H+ [cytoplasm] + Phosphate [cytoplasm] + GDP [cytoplasm] + PAS_chr1-1_0203_M8 [Golgi]. PAS_chr1-1_0203_M8_COPII_common_ERGLA_Ypt1p_Uso1p_bug1p_Bet3p_Bet5p_Trs20p_Trs23p_Trs31p_Trs33p COPII fusion, no gene assigned.
- H2O [cytoplasm] + GTP [cytoplasm] + PAS_chr1-1_0203_M8_GNG_G4_mature [Golgi] => H+ [cytoplasm] + Phosphate [cytoplasm] + GDP [cytoplasm] + PAS_chr1-1_0203_folding [cell envelope]. PAS chr1-1 0203 M8 GNG G4 mature LDSV Arf1p Sec3p Sec5p Sec6p Sec8p Sec10p Sec15p Exo70p Exo84p Sec4p Chc1p Clc1p, no gene assigned.
- PAS_chr1-1_0203_folding [cell envelope] => AMETt2_no_1_fwd_complex [cytoplasm]. AMETt2_no_1_fwd_complex_formation, no gene assigned.
- PAS_chr1-1_0203_folding [cell envelope] => ASNt2r_no_3_fwd_complex [cytoplasm]. ASNt2r_no_3_fwd_complex_formation, no gene assigned.
- PAS_chr1-1_0203_folding [cell envelope] => ASNt2r_no_3_rvs_complex [cytoplasm]. ASNt2r_no_3_rvs_complex_formation, no gene assigned.
- PAS_chr1-1_0203_folding [cell envelope] => CYSt2r_no_2_fwd_complex [cytoplasm]. CYSt2r_no_2_fwd_complex_formation, no gene assigned.
- PAS_chr1-1_0203_folding [cell envelope] => CYSt2r_no_2_rvs_complex [cytoplasm]. CYSt2r_no_2_rvs_complex_formation, no gene assigned.
- PAS_chr1-1_0203_folding [cell envelope] => GLNt2r_no_3_fwd_complex [cytoplasm]. GLNt2r_no_3_fwd_complex_formation, no gene assigned.
- PAS_chr1-1_0203_folding [cell envelope] => GLNt2r_no_3_rvs_complex [cytoplasm]. GLNt2r_no_3_rvs_complex_formation, no gene assigned.
- PAS_chr1-1_0203_folding [cell envelope] => HISt2r_no_2_fwd_complex [cytoplasm]. HISt2r_no_2_fwd_complex_formation, no gene assigned.
- PAS_chr1-1_0203_folding [cell envelope] => HISt2r_no_2_rvs_complex [cytoplasm]. HISt2r_no_2_rvs_complex_formation, no gene assigned.
- PAS_chr1-1_0203_folding [cell envelope] => LEUt2r_no_2_fwd_complex [cytoplasm]. LEUt2r_no_2_fwd_complex_formation, no gene assigned.
- PAS_chr1-1_0203_folding [cell envelope] => LEUt2r_no_2_rvs_complex [cytoplasm]. LEUt2r_no_2_rvs_complex_formation, no gene assigned.
- PAS_chr1-1_0203_folding [cell envelope] => METt2r_no_4_fwd_complex [cytoplasm]. METt2r_no_4_fwd_complex_formation, no gene assigned.
- PAS_chr1-1_0203_folding [cell envelope] => METt2r_no_4_rvs_complex [cytoplasm]. METt2r_no_4_rvs_complex_formation, no gene assigned.
- PAS_chr1-1_0203_folding [cell envelope] => MMETt2_no_1_fwd_complex [cytoplasm]. MMETt2_no_1_fwd_complex_formation, no gene assigned.
- PAS_chr1-1_0203_folding [cell envelope] => SERt2r_no_3_fwd_complex [cytoplasm]. SERt2r_no_3_fwd_complex_formation, no gene assigned.
- PAS_chr1-1_0203_folding [cell envelope] => SERt2r_no_3_rvs_complex [cytoplasm]. SERt2r_no_3_rvs_complex_formation, no gene assigned.
- PAS_chr1-1_0203_folding [cell envelope] => THRt2r_no_2_fwd_complex [cytoplasm]. THRt2r_no_2_fwd_complex_formation, no gene assigned.
- PAS_chr1-1_0203_folding [cell envelope] => THRt2r_no_2_rvs_complex [cytoplasm]. THRt2r_no_2_rvs_complex_formation, no gene assigned.
- PAS_chr1-1_0212_peptide [cytoplasm] => PAS_chr1-1_0212_peptide [mitochondrion]. Importing PAS_chr1-1_0212 into m, no gene assigned.
- PAS_chr1-1_0212_subunit [mitochondrion] => PAS_chr1-1_0212_subunit [cytoplasm]. export PAS_chr1-1_0212 subunit from m, no gene assigned.
- PAS_chr1-1_0212_subunit [mitochondrion] => PAS_chr1-1_0212_subunit [cytoplasm]. export PAS_chr1-1_0212 subunit from m, no gene assigned.
- 20 H2O [cytoplasm] + 20 ATP [cytoplasm] + PAS_chr1-1_0215_translocate_3 [cytoplasm] => 20 H+ [cytoplasm] + 20 Phosphate [cytoplasm] + 20 ADP [cytoplasm] + PAS_chr1-1_0215 [endoplasmic reticulum]. PAS_chr1-1_0215_Post_translation_PSTA_sec_BIP_NEFS_complex, no gene assigned.
- H2O [cytoplasm] + PAS_chr1-1_0215_translocate_3 [cytoplasm] => PAS_chr1-1_0215 [endoplasmic reticulum] + PAS_chr1-1_0215_sp [endoplasmic reticulum]. PAS_chr1-1_0215_Signal peptidase, no gene assigned.
- PAS_chr1-1_0215_sp [endoplasmic reticulum] => PAS_chr1-1_0215_sp [cytoplasm]. PAS_chr1-1_0215_export sp to cytosol, no gene assigned.
- 8 Ubiquitin_for_Transfer [cytoplasm] + PAS_chr1-1_0215_misf_G5 [endoplasmic reticulum] => 8 Ubiquitin [cytoplasm] + PAS_chr1-1_0215_misf_G6 [cytoplasm]. PAS_chr1-1_0215_Survaliancecplx formation of misfoled protein_Yos9p_Hrd1p_Hrd3p, no gene assigned.
- PAS_chr1-1_0215_COP_coated [endoplasmic reticulum] => PAS_chr1-1_0215_COP_coated [cytoplasm]. PAS_chr1-1_0215_COPII_common_ERGLA_Sec12p_Sar1p_Sec23p_Sec24p_Erv29p COPII formation, no gene assigned.
- H2O [cytoplasm] + GTP [cytoplasm] + PAS_chr1-1_0215_COP_coated [cytoplasm] => H+ [cytoplasm] + Phosphate [cytoplasm] + GDP [cytoplasm] + PAS_chr1-1_0215 [Golgi]. PAS_chr1-1_0215_COPII_common_ERGLA_Ypt1p_Uso1p_Bet3p_Bet5p_Trs20p_Trs23p_Trs31p_Trs33p COPII fusion, no gene assigned.
- 2 H2O [cytoplasm] + 2 GTP [cytoplasm] + PAS_chr1-1_0215_mature [Golgi] => 2 H+ [cytoplasm] + 2 Phosphate [cytoplasm] + 2 GDP [cytoplasm] + PAS_chr1-1_0215_mature_COPI_G1 [cytoplasm]. PAS chr1-1 0215 mature GLER COPI formation Arf1p Gea2p Rer1p Erd2p Cop1p Sec26p Sec27p Sec21p Ret2p Sec28p Ret3p, no gene assigned.
- PAS_chr1-1_0215_mature_COPI_G1 [cytoplasm] => PAS_chr1-1_0215_mature [endoplasmic reticulum]. PAS chr1-1 0215 mature GLER COPI uncoating and fission Rer1p Ret2p Cop1p Sec27p Sec21p Bet1p, no gene assigned.
- PAS_chr1-1_0215_mature [endoplasmic reticulum] => PAS_chr1-1_0215_folding [endoplasmic reticulum membrane]. PAS_chr1-1_0215_mature_GLER3_final demand, no gene assigned.
- PAS_chr1-1_0215_folding [endoplasmic reticulum membrane] => MG1er_no_1_fwd_complex [cytoplasm]. MG1er_no_1_fwd_complex_formation, no gene assigned.
- 41 H2O [cytoplasm] + 41 ATP [cytoplasm] + PAS_chr1-1_0220_translocate_3 [cytoplasm] => 41 H+ [cytoplasm] + 41 Phosphate [cytoplasm] + 41 ADP [cytoplasm] + PAS_chr1-1_0220 [endoplasmic reticulum]. PAS_chr1-1_0220_Post_translation_PSTA_sec_BIP_NEFS_complex, no gene assigned.
- H2O [cytoplasm] + PAS_chr1-1_0220_translocate_3 [cytoplasm] => PAS_chr1-1_0220 [endoplasmic reticulum] + PAS_chr1-1_0220_sp [endoplasmic reticulum]. PAS_chr1-1_0220_Signal peptidase, no gene assigned.
- PAS_chr1-1_0220_sp [endoplasmic reticulum] => PAS_chr1-1_0220_sp [cytoplasm]. PAS_chr1-1_0220_export sp to cytosol, no gene assigned.
- 8 Ubiquitin_for_Transfer [cytoplasm] + PAS_chr1-1_0220_OG_M1_M9_misf_G5 [endoplasmic reticulum] => 8 Ubiquitin [cytoplasm] + PAS_chr1-1_0220_OG_M1_M9_misf_G6 [cytoplasm]. PAS_chr1-1_0220_OG_M1_M9_Survaliancecplx formation of misfoled protein_Yos9p_Hrd1p_Hrd3p, no gene assigned.
- PAS_chr1-1_0220_OG_M1_M9_misf_G6 [cytoplasm] => 6 N-Acetyl-D-glucosamine 1-phosphate [cytoplasm] + 22 D-Mannose [endoplasmic reticulum] + PAS_chr1-1_0220_misfolding [cytoplasm]. PAS chr1-1 0220 OG M1 M9 ERAD sec Dsk2p Rad23p Png1p Uba1p complex, no gene assigned.
- PAS_chr1-1_0220_OG_M1_M8_COP_coated [endoplasmic reticulum] => PAS_chr1-1_0220_OG_M1_M8_COP_coated [cytoplasm]. PAS_chr1-1_0220_OG_M1_M8_COPII_common_ERGLA_Sec12p_Sar1p_Sec23p_Sec24p_Erv29p COPII formation, no gene assigned.
- H2O [cytoplasm] + GTP [cytoplasm] + PAS_chr1-1_0220_OG_M1_M8_COP_coated [cytoplasm] => H+ [cytoplasm] + Phosphate [cytoplasm] + GDP [cytoplasm] + PAS_chr1-1_0220_OG_M1_M8 [Golgi]. PAS_chr1-1_0220_OG_M1_M8_COPII_common_ERGLA_Ypt1p_Uso1p_bug1p_Bet3p_Bet5p_Trs20p_Trs23p_Trs31p_Trs33p COPII fusion, no gene assigned.
- 4 H2O [cytoplasm] + 4 GTP [cytoplasm] + PAS_chr1-1_0220_OG_M1_M8_GNG_G4_GOG_G1_mature [Golgi] => 4 H+ [cytoplasm] + 4 Phosphate [cytoplasm] + 4 GDP [cytoplasm] + PAS_chr1-1_0220_folding [vacuolar membrane]. PAS_chr1-1_0220_OG_M1_M8_GNG_G4_GOG_G1_mature_Direct vacuol transit pathway_Apl6p_Aps3p_Apm3p_Apl5p_Vam3p_Clc1p_Chc1p_Arf1p_Swa2p_Vps1p, no gene assigned.
- PAS_chr1-1_0220_folding [vacuolar membrane] => TCHOLAabcv_no_1_fwd_complex [cytoplasm]. TCHOLAabcv_no_1_fwd_complex_formation, no gene assigned.
- PAS_chr1-1_0221_peptide [cytoplasm] => PAS_chr1-1_0221_peptide [vacuolar membrane]. Importing PAS_chr1-1_0221 into vm, no gene assigned.
- PAS_chr1-1_0221_subunit [vacuolar membrane] => PAS_chr1-1_0221_subunit [cytoplasm]. export PAS_chr1-1_0221 subunit from vm, no gene assigned.
- PAS_chr1-1_0221_subunit [vacuolar membrane] => PAS_chr1-1_0221_subunit [cytoplasm]. export PAS_chr1-1_0221 subunit from vm, no gene assigned.
- PAS_chr1-1_0233_peptide [cytoplasm] => PAS_chr1-1_0233_peptide [mitochondrion]. Importing PAS_chr1-1_0233 into m, no gene assigned.
- PAS_chr1-1_0233_subunit [mitochondrion] => PAS_chr1-1_0233_subunit [cytoplasm]. export PAS_chr1-1_0233 subunit from m, no gene assigned.
- PAS_chr1-1_0233_subunit [mitochondrion] => PAS_chr1-1_0233_subunit [cytoplasm]. export PAS_chr1-1_0233 subunit from m, no gene assigned.
- PAS_chr1-1_0241_peptide [cytoplasm] => PAS_chr1-1_0241_peptide [mitochondrion]. Importing PAS_chr1-1_0241 into m, no gene assigned.
- PAS_chr1-1_0241_subunit [mitochondrion] => PAS_chr1-1_0241_subunit [cytoplasm]. export PAS_chr1-1_0241 subunit from m, no gene assigned.
- PAS_chr1-1_0241_subunit [mitochondrion] => PAS_chr1-1_0241_subunit [cytoplasm]. export PAS_chr1-1_0241 subunit from m, no gene assigned.
- PAS_chr1-1_0243_peptide [cytoplasm] => PAS_chr1-1_0243_peptide [mitochondrion]. Importing PAS_chr1-1_0243 into m, no gene assigned.
- PAS_chr1-1_0243_subunit [mitochondrion] => PAS_chr1-1_0243_subunit [cytoplasm]. export PAS_chr1-1_0243 subunit from m, no gene assigned.
- PAS_chr1-1_0243_subunit [mitochondrion] => PAS_chr1-1_0243_subunit [cytoplasm]. export PAS_chr1-1_0243 subunit from m, no gene assigned.
- PAS_chr1-1_0259_peptide [cytoplasm] => PAS_chr1-1_0259_peptide [nucleus]. Importing PAS_chr1-1_0259 into n, no gene assigned.
- PAS_chr1-1_0259_subunit [nucleus] => PAS_chr1-1_0259_subunit [cytoplasm]. export PAS_chr1-1_0259 subunit from n, no gene assigned.
- PAS_chr1-1_0259_subunit [nucleus] => PAS_chr1-1_0259_subunit [cytoplasm]. export PAS_chr1-1_0259 subunit from n, no gene assigned.
- PAS_chr1-1_0266_peptide [cytoplasm] => PAS_chr1-1_0266_peptide [vacuolar membrane]. Importing PAS_chr1-1_0266 into vm, no gene assigned.
- PAS_chr1-1_0266_subunit [vacuolar membrane] => PAS_chr1-1_0266_subunit [cytoplasm]. export PAS_chr1-1_0266 subunit from vm, no gene assigned.
- PAS_chr1-1_0266_subunit [vacuolar membrane] => PAS_chr1-1_0266_subunit [cytoplasm]. export PAS_chr1-1_0266 subunit from vm, no gene assigned.
- 19 H2O [cytoplasm] + 19 ATP [cytoplasm] + PAS_chr1-1_0286_translocate_3 [cytoplasm] => 19 H+ [cytoplasm] + 19 Phosphate [cytoplasm] + 19 ADP [cytoplasm] + PAS_chr1-1_0286 [endoplasmic reticulum]. PAS_chr1-1_0286_Post_translation_PSTA_sec_BIP_NEFS_complex, no gene assigned.
- H2O [cytoplasm] + PAS_chr1-1_0286_translocate_3 [cytoplasm] => PAS_chr1-1_0286 [endoplasmic reticulum] + PAS_chr1-1_0286_sp [endoplasmic reticulum]. PAS_chr1-1_0286_Signal peptidase, no gene assigned.
- PAS_chr1-1_0286_sp [endoplasmic reticulum] => PAS_chr1-1_0286_sp [cytoplasm]. PAS_chr1-1_0286_export sp to cytosol, no gene assigned.
- 8 Ubiquitin_for_Transfer [cytoplasm] + PAS_chr1-1_0286_misf_G5 [endoplasmic reticulum] => 8 Ubiquitin [cytoplasm] + PAS_chr1-1_0286_misf_G6 [cytoplasm]. PAS_chr1-1_0286_ERADM_sec_Sbh1p_Sss1p_Ssh1p_Cdc48p_Ubx2p_Ufd1p_Npl4p_complex, no gene assigned.
- PAS_chr1-1_0286_COP_coated [endoplasmic reticulum] => PAS_chr1-1_0286_COP_coated [cytoplasm]. PAS_chr1-1_0286_COPII_common_ERGLA_Sec12p_Sar1p_Sec23p_Sec24p_Erv29p COPII formation, no gene assigned.
- H2O [cytoplasm] + GTP [cytoplasm] + PAS_chr1-1_0286_COP_coated [cytoplasm] => H+ [cytoplasm] + Phosphate [cytoplasm] + GDP [cytoplasm] + PAS_chr1-1_0286 [Golgi]. PAS_chr1-1_0286_COPII_common_ERGLA_Ypt1p_Uso1p_bug1p_Bet3p_Bet5p_Trs20p_Trs23p_Trs31p_Trs33p COPII fusion, no gene assigned.
- 2 H2O [cytoplasm] + 2 GTP [cytoplasm] + PAS_chr1-1_0286_mature [Golgi] => 2 H+ [cytoplasm] + 2 Phosphate [cytoplasm] + 2 GDP [cytoplasm] + PAS_chr1-1_0286_mature_COPI_G1 [cytoplasm]. PAS chr1-1 0286 mature GLER COPI formation Arf1p Gea2p Rer1p Erd2p Cop1p Sec26p Sec27p Sec21p Ret2p Sec28p Ret3p, no gene assigned.
- PAS_chr1-1_0286_mature_COPI_G1 [cytoplasm] => PAS_chr1-1_0286_mature [endoplasmic reticulum]. PAS chr1-1 0286 mature GLER COPI uncoating and fission Rer1p Ret2p Cop1p Sec27p Sec21p Bet1p, no gene assigned.
- PAS_chr1-1_0286_mature [endoplasmic reticulum] => PAS_chr1-1_0286_folding [endoplasmic reticulum membrane]. PAS_chr1-1_0286_mature_GLER3_final demand, no gene assigned.
- PAS_chr1-1_0286_folding [endoplasmic reticulum membrane] => OPMT1_no_4_fwd_complex [cytoplasm]. OPMT1_no_4_fwd_complex_formation, no gene assigned.
- PAS_chr1-1_0286_folding [endoplasmic reticulum membrane] => OPMT2_no_4_fwd_complex [cytoplasm]. OPMT2_no_4_fwd_complex_formation, no gene assigned.
- PAS_chr1-1_0286_folding [endoplasmic reticulum membrane] => OGLYCOS_no_4_fwd_complex [cytoplasm]. OGLYCOS_no_4_fwd_complex_formation, no gene assigned.
- PAS_chr1-1_0286_folding [endoplasmic reticulum membrane] => OGLYCOS_no_4_rvs_complex [cytoplasm]. OGLYCOS_no_4_rvs_complex_formation, no gene assigned.
- PAS_chr2-1_0256_folding [endoplasmic reticulum membrane] + PAS_chr2-1_0212_folding [endoplasmic reticulum membrane] + PAS_chr4_0777_folding [endoplasmic reticulum membrane] + PAS_chr1-1_0286_folding [endoplasmic reticulum membrane] + PAS_chr1-4_0034_folding [cytoplasm] => sec_Pmt2p_Pmt5p_Pmt1p_Pmt6p_Pmt4p_complex [endoplasmic reticulum membrane]. sec_Pmt2p_Pmt5p_Pmt1p_Pmt6p_Pmt4p_complex_formation, no gene assigned.
- 13 H2O [cytoplasm] + 13 ATP [cytoplasm] + PAS_chr1-1_0287_translocate_3 [cytoplasm] => 13 H+ [cytoplasm] + 13 Phosphate [cytoplasm] + 13 ADP [cytoplasm] + PAS_chr1-1_0287 [endoplasmic reticulum]. PAS_chr1-1_0287_Post_translation_PSTA_sec_BIP_NEFS_complex, no gene assigned.
- H2O [cytoplasm] + PAS_chr1-1_0287_translocate_3 [cytoplasm] => PAS_chr1-1_0287 [endoplasmic reticulum] + PAS_chr1-1_0287_sp [endoplasmic reticulum]. PAS_chr1-1_0287_Signal peptidase, no gene assigned.
- PAS_chr1-1_0287_sp [endoplasmic reticulum] => PAS_chr1-1_0287_sp [cytoplasm]. PAS_chr1-1_0287_export sp to cytosol, no gene assigned.
- 8 Ubiquitin_for_Transfer [cytoplasm] + PAS_chr1-1_0287_M9_misf_G5 [endoplasmic reticulum] => 8 Ubiquitin [cytoplasm] + PAS_chr1-1_0287_M9_misf_G6 [cytoplasm]. PAS_chr1-1_0287_M9_Survaliancecplx formation of misfoled protein_Yos9p_Hrd1p_Hrd3p, no gene assigned.
- PAS_chr1-1_0287_M9_misf_G6 [cytoplasm] => 4 N-Acetyl-D-glucosamine 1-phosphate [cytoplasm] + 14 D-Mannose [endoplasmic reticulum] + PAS_chr1-1_0287_misfolding [cytoplasm]. PAS chr1-1 0287 M9 ERAD sec Dsk2p Rad23p Png1p Uba1p complex, no gene assigned.
- PAS_chr1-1_0287_M8_COP_coated [endoplasmic reticulum] => PAS_chr1-1_0287_M8_COP_coated [cytoplasm]. PAS_chr1-1_0287_M8_COPII_common_ERGLA_Sec12p_Sar1p_Sec23p_Sec24p_Erv29p COPII formation, no gene assigned.
- H2O [cytoplasm] + GTP [cytoplasm] + PAS_chr1-1_0287_M8_COP_coated [cytoplasm] => H+ [cytoplasm] + Phosphate [cytoplasm] + GDP [cytoplasm] + PAS_chr1-1_0287_M8 [Golgi]. PAS_chr1-1_0287_M8_COPII_common_ERGLA_Ypt1p_Uso1p_bug1p_Bet3p_Bet5p_Trs20p_Trs23p_Trs31p_Trs33p COPII fusion, no gene assigned.
- H2O [cytoplasm] + GTP [cytoplasm] + PAS_chr1-1_0287_M8_GNG_G4_mature [Golgi] => H+ [cytoplasm] + Phosphate [cytoplasm] + GDP [cytoplasm] + PAS_chr1-1_0287_folding [cell envelope]. PAS chr1-1 0287 M8 GNG G4 mature LDSV Arf1p Sec3p Sec5p Sec6p Sec8p Sec10p Sec15p Exo70p Exo84p Sec4p Chc1p Clc1p, no gene assigned.
- PAS_chr1-1_0287_folding [cell envelope] => ALLTTti_no_1_fwd_complex [cytoplasm]. ALLTTti_no_1_fwd_complex_formation, no gene assigned.
- PAS_chr1-1_0287_folding [cell envelope] => ALLTNti_no_1_fwd_complex [cytoplasm]. ALLTNti_no_1_fwd_complex_formation, no gene assigned.
- PAS_chr1-1_0315_peptide [cytoplasm] => PAS_chr1-1_0315_peptide [mitochondrion]. Importing PAS_chr1-1_0315 into m, no gene assigned.
- PAS_chr1-1_0315_subunit [mitochondrion] => PAS_chr1-1_0315_subunit [cytoplasm]. export PAS_chr1-1_0315 subunit from m, no gene assigned.
- PAS_chr1-1_0315_subunit [mitochondrion] => PAS_chr1-1_0315_subunit [cytoplasm]. export PAS_chr1-1_0315 subunit from m, no gene assigned.
- PAS_chr1-1_0319_peptide [cytoplasm] => PAS_chr1-1_0319_peptide [peroxisome]. Importing PAS_chr1-1_0319 into p, no gene assigned.
- PAS_chr1-1_0319_subunit [peroxisome] => PAS_chr1-1_0319_subunit [cytoplasm]. export PAS_chr1-1_0319 subunit from p, no gene assigned.
- PAS_chr1-1_0319_subunit [peroxisome] => PAS_chr1-1_0319_subunit [cytoplasm]. export PAS_chr1-1_0319 subunit from p, no gene assigned.
- PAS_chr1-1_0322_peptide [cytoplasm] => PAS_chr1-1_0322_peptide [mitochondrion]. Importing PAS_chr1-1_0322 into m, no gene assigned.
- PAS_chr1-1_0322_subunit [mitochondrion] => PAS_chr1-1_0322_subunit [cytoplasm]. export PAS_chr1-1_0322 subunit from m, no gene assigned.
- PAS_chr1-1_0322_subunit [mitochondrion] => PAS_chr1-1_0322_subunit [cytoplasm]. export PAS_chr1-1_0322 subunit from m, no gene assigned.
- 13 H2O [cytoplasm] + 13 ATP [cytoplasm] + PAS_chr1-1_0341_translocate_3 [cytoplasm] => 13 H+ [cytoplasm] + 13 Phosphate [cytoplasm] + 13 ADP [cytoplasm] + PAS_chr1-1_0341 [endoplasmic reticulum]. PAS_chr1-1_0341_Post_translation_PSTA_sec_BIP_NEFS_complex, no gene assigned.
- H2O [cytoplasm] + PAS_chr1-1_0341_translocate_3 [cytoplasm] => PAS_chr1-1_0341 [endoplasmic reticulum] + PAS_chr1-1_0341_sp [endoplasmic reticulum]. PAS_chr1-1_0341_Signal peptidase, no gene assigned.
- PAS_chr1-1_0341_sp [endoplasmic reticulum] => PAS_chr1-1_0341_sp [cytoplasm]. PAS_chr1-1_0341_export sp to cytosol, no gene assigned.
- 8 Ubiquitin_for_Transfer [cytoplasm] + PAS_chr1-1_0341_M9_misf_G5 [endoplasmic reticulum] => 8 Ubiquitin [cytoplasm] + PAS_chr1-1_0341_M9_misf_G6 [cytoplasm]. PAS_chr1-1_0341_M9_Survaliancecplx formation of misfoled protein_Yos9p_Hrd1p_Hrd3p, no gene assigned.
- PAS_chr1-1_0341_M9_misf_G6 [cytoplasm] => 2 N-Acetyl-D-glucosamine 1-phosphate [cytoplasm] + 7 D-Mannose [endoplasmic reticulum] + PAS_chr1-1_0341_misfolding [cytoplasm]. PAS chr1-1 0341 M9 ERAD sec Dsk2p Rad23p Png1p Uba1p complex, no gene assigned.
- PAS_chr1-1_0341_M8_COP_coated [endoplasmic reticulum] => PAS_chr1-1_0341_M8_COP_coated [cytoplasm]. PAS_chr1-1_0341_M8_COPII_common_ERGLA_Sec12p_Sar1p_Sec23p_Sec24p_Erv29p COPII formation, no gene assigned.
- H2O [cytoplasm] + GTP [cytoplasm] + PAS_chr1-1_0341_M8_COP_coated [cytoplasm] => H+ [cytoplasm] + Phosphate [cytoplasm] + GDP [cytoplasm] + PAS_chr1-1_0341_M8 [Golgi]. PAS_chr1-1_0341_M8_COPII_common_ERGLA_Ypt1p_Uso1p_bug1p_Bet3p_Bet5p_Trs20p_Trs23p_Trs31p_Trs33p COPII fusion, no gene assigned.
- PAS_chr1-1_0341_M8_GNG_G4_mature [Golgi] => PAS_chr1-1_0341_folding [Golgi membrane]. PAS chr1-1 0341 M8 GNG G4 mature transportFromGolgiToOthercompartment, no gene assigned.
- PAS_chr1-1_0341_folding [Golgi membrane] => LYSt2r_no_2_fwd_complex [cytoplasm]. LYSt2r_no_2_fwd_complex_formation, no gene assigned.